BiGGr 562_28394: Metabolite Repair
Organism: Escherichia coli (genome 562.28394)
8 reactions and 2 genes.
The model file names no subsystems; reactions are grouped by the subsystem or pathway that their identifiers have in BiGG, VMH, KEGG or MetaCyc, so a group may be only a fragment of its pathway.

reaction | equation | compartment | EC | gene rule | PMID
NADPHX dehydratase | ADP(3-) + (S)-NADPHX(4-) -> adenosine 5'-monophosphate(2-) + hydron + NADPH(4-) + phosphate | cytosol | - | IHKEDPDF_04176 | -
NADPH hydratase | H2O + NADPH(4-) -> (R)-NADPHX(4-) | cytosol | - | IHKEDPDF_01784 | -
NADPHX epimerase | (R)-NADPHX(4-) <-> (S)-NADPHX(4-) | cytosol | - | IHKEDPDF_04176 | -
NADPH hydratase | H2O + NADPH(4-) -> (S)-NADPHX(4-) | cytosol | - | IHKEDPDF_01784 | -
NADH hydratase | H2O + NADH(2-) -> (R)-NADHX(2-) | cytosol | - | IHKEDPDF_01784 | -
NADHX epimerase | (S)-NADHX(2-) <-> (R)-NADHX(2-) | cytosol | - | IHKEDPDF_04176 | -
NADHX dehydratase | ADP(3-) + (S)-NADHX(2-) -> adenosine 5'-monophosphate(2-) + hydron + NADH(2-) + phosphate | cytosol | - | IHKEDPDF_04176 | -
NADH hydratase | H2O + NADH(2-) -> (S)-NADHX(2-) | cytosol | - | IHKEDPDF_01784 | -

Genes: IHKEDPDF_04176, IHKEDPDF_01784